# Starch and sucrose metabolism - Streptomyces sp. fd1-xmd
KEGG pathway stfd00500
Organism: Streptomyces sp. fd1-xmd (Prokaryotes > Bacteria > Actinomycetota > Streptomyces)
Projected from a reference pathway through KEGG orthologs, so not all of it need apply to this organism.
Only part of this genome's gene assignments is listed here.
Class: Metabolism > Carbohydrate metabolism

## Reactions
  alpha,alpha-Trehalose => alpha,alpha'-Trehalose 6-phosphate. alpha,alpha-Trehalose + Protein N(pi)-phospho-L-histidine <=> alpha,alpha'-Trehalose 6-phosphate + Protein histidine (R02780, EC 2.7.1.201). Catalysed by sugar PTS system EIIA component: B1K54_07110.
  Maltose => Maltose 6'-phosphate. Protein N(pi)-phospho-L-histidine + Maltose <=> Protein histidine + Maltose 6'-phosphate (R04111, EC 2.7.1.208). Catalysed by sugar PTS system EIIA component: B1K54_07110.
